Clostridium difficile 630 (csbl/Jenior_CdifficileGENRE_2021): Glycolysis / Gluconeogenesis
Organism: Clostridioides difficile 630
20 reactions and 35 genes.
The model file names no subsystems; reactions are grouped by the subsystem or pathway that their identifiers have in BiGG, VMH, KEGG or MetaCyc, so a group may be only a fragment of its pathway.

reaction | equation | compartment | EC | gene rule | PMID
rxn00519_c: ITP:oxaloacetate carboxy-lyase (adding ITP; phosphoenolpyruvate-forming) | Oxaloacetate + ITP <=> CO2 + Phosphoenolpyruvate + IDP | cytosol | 4.1.1.32 | 272563_._8_._peg_._2711 | -
rxn00148_c: ATP:pyruvate 2-O-phosphotransferase | ADP + Phosphoenolpyruvate + H+ => ATP + Pyruvate | cytosol | 2.7.1.40 | 272563_._8_._peg_._3557 | -
rxn00499_c: (S)-Lactate:NAD+ oxidoreductase | NAD + L-Lactate <=> NADH + Pyruvate + H+ | cytosol | 1.1.1.27 | 272563_._8_._peg_._2278 or 272563_._8_._peg_._2278 | -
rxn00011_c: pyruvate:thiamin diphosphate acetaldehydetransferase (decarboxylating) | Pyruvate + TPP + H+ => CO2 + 2-Hydroxyethyl-ThPP | cytosol | 1.2.4.1, 2.2.1.6, 4.1.1.1 | 272563_._8_._peg_._1641 | -
rxn00459_c: 2-phospho-D-glycerate hydro-lyase (phosphoenolpyruvate-forming) | 2-Phospho-D-glycerate <=> H2O + Phosphoenolpyruvate | cytosol | 4.2.1.11 | 272563_._8_._peg_._3321 | -
rxn03482_c: Salicin 6-phosphate glucohydrolase | H2O + Salicin-6P => beta-D-Glucose 6-phosphate + Saligenin | cytosol | 3.2.1.86 | (272563_._8_._peg_._3011 or 272563_._8_._peg_._3223 or 272563_._8_._peg_._3239 or 272563_._8_._peg_._3240 or 272563_._8_._peg_._3259 or 272563_._8_._peg_._3269 or 272563_._8_._peg_._3275 or 272563_._8_._peg_._3281 or 272563_._8_._peg_._409 or 272563_._8_._peg_._856) or (272563_._8_._peg_._3011 or 272563_._8_._peg_._3223 or 272563_._8_._peg_._3239 or 272563_._8_._peg_._3240 or 272563_._8_._peg_._3259 or 272563_._8_._peg_._3269 or 272563_._8_._peg_._3275 or 272563_._8_._peg_._3281 or 272563_._8_._peg_._409 or 272563_._8_._peg_._856) | -
rxn02380_c: beta-D-Glucose 6-phosphate ketol-isomerase | beta-D-Glucose 6-phosphate <=> D-fructose-6-phosphate | cytosol | 5.3.1.9 | 272563_._8_._peg_._3438 | -
rxn01977_c: alpha-D-Glucose 6-phosphate ketol-isomerase | D-glucose-6-phosphate <=> beta-D-Glucose 6-phosphate | cytosol | 5.1.3.15, 5.3.1.9 | 272563_._8_._peg_._3438 | -
rxn00781_c: D-Glyceraldehyde-3-phosphate:NAD+ oxidoreductase(phosphorylating) | NAD + Phosphate + Glyceraldehyde3-phosphate <=> NADH + H+ + 1,3-Bisphospho-D-glycerate | cytosol | 1.2.1.12, 1.2.1.59 | 272563_._8_._peg_._1855 or 272563_._8_._peg_._3325 | -
rxn01216_c: 3-phospho-D-glycerate 1,2-phosphomutase | H+ + 1,3-Bisphospho-D-glycerate <=> DPG | cytosol | 5.4.2.1, 5.4.2.4 | 272563_._8_._peg_._1652 or 272563_._8_._peg_._2907 | -
rxn00305_c: GTP:oxaloacetate carboxy-lyase (adding GTP;phosphoenolpyruvate-forming) | Oxaloacetate + GTP => CO2 + GDP + Phosphoenolpyruvate | cytosol | 4.1.1.32 | 272563_._8_._peg_._2711 | -
rxn00747_c: D-glyceraldehyde-3-phosphate aldose-ketose-isomerase | Glyceraldehyde3-phosphate <=> Glycerone-phosphate | cytosol | 5.3.1.1 | 272563_._8_._peg_._3323 | -
rxn03481_c: Arbutin 6-phosphate glucohydrolase | H2O + Arbutin-6P => Quinol + beta-D-Glucose 6-phosphate | cytosol | 3.2.1.86 | (272563_._8_._peg_._3011 or 272563_._8_._peg_._3223 or 272563_._8_._peg_._3239 or 272563_._8_._peg_._3240 or 272563_._8_._peg_._3259 or 272563_._8_._peg_._3269 or 272563_._8_._peg_._3275 or 272563_._8_._peg_._3281 or 272563_._8_._peg_._409 or 272563_._8_._peg_._856) or (272563_._8_._peg_._3011 or 272563_._8_._peg_._3223 or 272563_._8_._peg_._3239 or 272563_._8_._peg_._3240 or 272563_._8_._peg_._3259 or 272563_._8_._peg_._3269 or 272563_._8_._peg_._3275 or 272563_._8_._peg_._3281 or 272563_._8_._peg_._409 or 272563_._8_._peg_._856) | -
rxn01106_c: 2-Phospho-D-glycerate 2,3-phosphomutase | 2-Phospho-D-glycerate <=> 3-Phosphoglycerate | cytosol | 5.4.2.1, 5.4.2.11, 5.4.2.12 | 272563_._8_._peg_._1904 or 272563_._8_._peg_._3322 | -
rxn01100_c: ATP:3-phospho-D-glycerate 1-phosphotransferase | ATP + 3-Phosphoglycerate => ADP + 1,3-Bisphospho-D-glycerate | cytosol | 2.7.2.3 | 272563_._8_._peg_._3324 or (272563_._8_._peg_._129 or 272563_._8_._peg_._2496) | -
rxn00543_c: Ethanol:NAD+ oxidoreductase | NAD + Ethanol <=> NADH + H+ + Acetaldehyde | cytosol | 1.1.1.1, 1.1.1.71 | (272563_._8_._peg_._3111 or 272563_._8_._peg_._3150 or 272563_._8_._peg_._3249 or 272563_._8_._peg_._354) or (272563_._8_._peg_._3111 or 272563_._8_._peg_._3150 or 272563_._8_._peg_._3249 or 272563_._8_._peg_._354) | -
rxn00506_c: Acetaldehyde:NAD+ oxidoreductase | H2O + NAD + Acetaldehyde => NADH + Acetate + 2 H+ | cytosol | 1.2.1.3, 1.2.1.5 | 272563_._8_._peg_._2321 | -
rxn30338_c: Acetyl-CoA synthetase | ATP + CoA + Acetate => PPi + AMP + Acetyl-CoA + H+ | cytosol | 6.2.1.1 | CD630_21960 | -
rxn01871_c: acetyl-CoA:enzyme N6-(dihydrolipoyl)lysine S-acetyltransferase | Acetyl-CoA + Dihydrolipoamide <=> CoA + S-Acetyldihydrolipoamide | cytosol | 2.3.1.12 | 272563_._8_._peg_._47 | -
rxn00704_c: alpha-D-Glucose 1-phosphate 1,6-phosphomutase | Glucose-1-phosphate <=> D-glucose-6-phosphate | cytosol | 5.4.2.2, 5.4.2.5 | 272563_._8_._peg_._2304 or 272563_._8_._peg_._3273 | -